Pathway: Metabolic pathways - Burkholderia vietnamiensis LMG 10929 (part 1 of 9)
KEGG pathway bve01100
Organism: Burkholderia vietnamiensis LMG 10929 (Prokaryotes > Bacteria > Betaproteobacteria > Burkholderia)
The steps and any description are KEGG's general ones. This genome's genes are matched to them by orthology.
Class: Pathway map

Fatty acid biosynthesis, elongation (module M00083, complete in this genome):
(1) Acetyl-[acyl-carrier protein] + Malonyl-[acyl-carrier protein] <=> Acetoacetyl-[acp]. Acetyl-[acyl-carrier protein] + Malonyl-[acyl-carrier protein] <=> Acetoacetyl-[acp] + CO2 + Acyl-carrier protein (R04355, EC 2.3.1.179, 2.3.1.41). Catalysed by 3-oxoacyl-[acyl-carrier-protein] synthase I: AK36_1131, AK36_5441, AK36_5445; 3-oxoacyl-[acyl-carrier-protein] synthase II: fabF (AK36_2811), fabF (AK36_4697), AK36_5444.
(2) Acetoacetyl-[acp] <=> (3R)-3-Hydroxybutanoyl-[acyl-carrier protein]. (3R)-3-Hydroxybutanoyl-[acyl-carrier protein] + NADP+ <=> Acetoacetyl-[acp] + NADPH + H+ (R04533, EC 1.1.1.100). Catalysed by 3-oxoacyl-[acyl-carrier protein] reductase: AK36_1139, AK36_1411, AK36_1487, AK36_1589, AK36_2561, fabG (AK36_2813), AK36_5443, AK36_5777.
(3) (3R)-3-Hydroxybutanoyl-[acyl-carrier protein] <=> But-2-enoyl-[acyl-carrier protein]. (3R)-3-Hydroxybutanoyl-[acyl-carrier protein] <=> But-2-enoyl-[acyl-carrier protein] + H2O (R04428, EC 4.2.1.59). Catalysed by 3-hydroxyacyl-[acyl-carrier-protein] dehydratase: fabZ (AK36_1890).
(4) But-2-enoyl-[acyl-carrier protein] <=> Butyryl-[acp]. Butyryl-[acp] + NAD+ <=> But-2-enoyl-[acyl-carrier protein] + NADH + H+ (R04429, EC 1.3.1.9). Catalysed by enoyl-[acyl-carrier protein] reductase / trans-2-enoyl-CoA reductase (NAD+): AK36_3125.
(5) Butyryl-[acp] + Malonyl-[acyl-carrier protein] <=> 3-Oxohexanoyl-[acp]. Butyryl-[acp] + Malonyl-[acyl-carrier protein] <=> 3-Oxohexanoyl-[acp] + CO2 + Acyl-carrier protein (R04952, EC 2.3.1.179, 2.3.1.41). Catalysed by 3-oxoacyl-[acyl-carrier-protein] synthase I: AK36_1131, AK36_5441, AK36_5445; 3-oxoacyl-[acyl-carrier-protein] synthase II: fabF, AK36_5444.
(6) 3-Oxohexanoyl-[acp] <=> (3R)-3-Hydroxyhexanoyl-[acyl-carrier protein]. (3R)-3-Hydroxyhexanoyl-[acyl-carrier protein] + NADP+ <=> 3-Oxohexanoyl-[acp] + NADPH + H+ (R04953, EC 1.1.1.100). Catalysed by 3-oxoacyl-[acyl-carrier protein] reductase: AK36_1139, AK36_1411, AK36_1487, AK36_1589, AK36_2561, fabG, AK36_5443, AK36_5777.
(7) (3R)-3-Hydroxyhexanoyl-[acyl-carrier protein] <=> trans-Hex-2-enoyl-[acp]. (3R)-3-Hydroxyhexanoyl-[acyl-carrier protein] <=> trans-Hex-2-enoyl-[acp] + H2O (R04954, EC 4.2.1.59). Catalysed by 3-hydroxyacyl-[acyl-carrier-protein] dehydratase: fabZ.
(8) trans-Hex-2-enoyl-[acp] <=> Hexanoyl-[acp]. Hexanoyl-[acp] + NAD+ <=> trans-Hex-2-enoyl-[acp] + NADH + H+ (R04955, EC 1.3.1.9). Catalysed by enoyl-[acyl-carrier protein] reductase / trans-2-enoyl-CoA reductase (NAD+): AK36_3125.
(9) Hexanoyl-[acp] + Malonyl-[acyl-carrier protein] <=> 3-Oxooctanoyl-[acp]. Hexanoyl-[acp] + Malonyl-[acyl-carrier protein] <=> 3-Oxooctanoyl-[acp] + CO2 + Acyl-carrier protein (R04957, EC 2.3.1.179, 2.3.1.41). Catalysed by 3-oxoacyl-[acyl-carrier-protein] synthase I: AK36_1131, AK36_5441, AK36_5445; 3-oxoacyl-[acyl-carrier-protein] synthase II: fabF, AK36_5444.
(10) 3-Oxooctanoyl-[acp] <=> (3R)-3-Hydroxyoctanoyl-[acyl-carrier protein]. (3R)-3-Hydroxyoctanoyl-[acyl-carrier protein] + NADP+ <=> 3-Oxooctanoyl-[acp] + NADPH + H+ (R04536, EC 1.1.1.100). Catalysed by 3-oxoacyl-[acyl-carrier protein] reductase: AK36_1139, AK36_1411, AK36_1487, AK36_1589, AK36_2561, fabG, AK36_5443, AK36_5777.
(11) (3R)-3-Hydroxyoctanoyl-[acyl-carrier protein] <=> trans-Oct-2-enoyl-[acp]. (3R)-3-Hydroxyoctanoyl-[acyl-carrier protein] <=> trans-Oct-2-enoyl-[acp] + H2O (R04537, EC 4.2.1.59). Catalysed by 3-hydroxyacyl-[acyl-carrier-protein] dehydratase: fabZ.
(12) trans-Oct-2-enoyl-[acp] <=> Octanoyl-[acp]. Octanoyl-[acp] + NAD+ <=> trans-Oct-2-enoyl-[acp] + NADH + H+ (R04958, EC 1.3.1.9). Catalysed by enoyl-[acyl-carrier protein] reductase / trans-2-enoyl-CoA reductase (NAD+): AK36_3125.
(13) Octanoyl-[acp] + Malonyl-[acyl-carrier protein] <=> 3-Oxodecanoyl-[acp]. Octanoyl-[acp] + Malonyl-[acyl-carrier protein] <=> 3-Oxodecanoyl-[acp] + CO2 + Acyl-carrier protein (R04960, EC 2.3.1.179, 2.3.1.41). Catalysed by 3-oxoacyl-[acyl-carrier-protein] synthase I: AK36_1131, AK36_5441, AK36_5445; 3-oxoacyl-[acyl-carrier-protein] synthase II: fabF, AK36_5444.
(14) 3-Oxodecanoyl-[acp] <=> (3R)-3-Hydroxydecanoyl-[acyl-carrier protein]. (3R)-3-Hydroxydecanoyl-[acyl-carrier protein] + NADP+ <=> 3-Oxodecanoyl-[acp] + NADPH (R04534, EC 1.1.1.100). Catalysed by 3-oxoacyl-[acyl-carrier protein] reductase: AK36_1139, AK36_1411, AK36_1487, AK36_1589, AK36_2561, fabG, AK36_5443, AK36_5777.
(15) (3R)-3-Hydroxydecanoyl-[acyl-carrier protein] <=> trans-Dec-2-enoyl-[acp]. (3R)-3-Hydroxydecanoyl-[acyl-carrier protein] <=> trans-Dec-2-enoyl-[acp] + H2O (R04535, EC 4.2.1.59). Catalysed by 3-hydroxyacyl-[acyl-carrier-protein] dehydratase: fabZ.
(16) trans-Dec-2-enoyl-[acp] <=> Decanoyl-[acp]. Decanoyl-[acp] + NAD+ <=> trans-Dec-2-enoyl-[acp] + NADH + H+ (R04961, EC 1.3.1.9). Catalysed by enoyl-[acyl-carrier protein] reductase / trans-2-enoyl-CoA reductase (NAD+): AK36_3125.
(17) Decanoyl-[acp] + Malonyl-[acyl-carrier protein] <=> 3-Oxododecanoyl-[acp]. Decanoyl-[acp] + Malonyl-[acyl-carrier protein] <=> 3-Oxododecanoyl-[acp] + CO2 + Acyl-carrier protein (R04963, EC 2.3.1.179, 2.3.1.41). Catalysed by 3-oxoacyl-[acyl-carrier-protein] synthase I: AK36_1131, AK36_5441, AK36_5445; 3-oxoacyl-[acyl-carrier-protein] synthase II: fabF, AK36_5444.
(18) 3-Oxododecanoyl-[acp] <=> (3R)-3-Hydroxydodecanoyl-[acyl-carrier protein]. (3R)-3-Hydroxydodecanoyl-[acyl-carrier protein] + NADP+ <=> 3-Oxododecanoyl-[acp] + NADPH + H+ (R04964, EC 1.1.1.100). Catalysed by 3-oxoacyl-[acyl-carrier protein] reductase: AK36_1139, AK36_1411, AK36_1487, AK36_1589, AK36_2561, fabG, AK36_5443, AK36_5777.
(19) (3R)-3-Hydroxydodecanoyl-[acyl-carrier protein] <=> trans-Dodec-2-enoyl-[acp]. (3R)-3-Hydroxydodecanoyl-[acyl-carrier protein] <=> trans-Dodec-2-enoyl-[acp] + H2O (R04965, EC 4.2.1.59). Catalysed by 3-hydroxyacyl-[acyl-carrier-protein] dehydratase: fabZ.
(20) trans-Dodec-2-enoyl-[acp] <=> Dodecanoyl-[acyl-carrier protein]. Dodecanoyl-[acyl-carrier protein] + NAD+ <=> trans-Dodec-2-enoyl-[acp] + NADH + H+ (R04724, EC 1.3.1.9). Catalysed by enoyl-[acyl-carrier protein] reductase / trans-2-enoyl-CoA reductase (NAD+): AK36_3125.
(21) Dodecanoyl-[acyl-carrier protein] + Malonyl-[acyl-carrier protein] <=> 3-Oxotetradecanoyl-[acp]. Dodecanoyl-[acyl-carrier protein] + Malonyl-[acyl-carrier protein] <=> 3-Oxotetradecanoyl-[acp] + CO2 + Acyl-carrier protein (R04726, EC 2.3.1.179, 2.3.1.41). Catalysed by 3-oxoacyl-[acyl-carrier-protein] synthase I: AK36_1131, AK36_5441, AK36_5445; 3-oxoacyl-[acyl-carrier-protein] synthase II: fabF, AK36_5444.
(22) 3-Oxotetradecanoyl-[acp] <=> (3R)-3-Hydroxytetradecanoyl-[acyl-carrier protein]. (3R)-3-Hydroxytetradecanoyl-[acyl-carrier protein] + NADP+ <=> 3-Oxotetradecanoyl-[acp] + NADPH + H+ (R04566, EC 1.1.1.100). Catalysed by 3-oxoacyl-[acyl-carrier protein] reductase: AK36_1139, AK36_1411, AK36_1487, AK36_1589, AK36_2561, fabG, AK36_5443, AK36_5777.
(23) (3R)-3-Hydroxytetradecanoyl-[acyl-carrier protein] <=> trans-Tetradec-2-enoyl-[acp]. (3R)-3-Hydroxytetradecanoyl-[acyl-carrier protein] <=> trans-Tetradec-2-enoyl-[acp] + H2O (R04568, EC 4.2.1.59). Catalysed by 3-hydroxyacyl-[acyl-carrier-protein] dehydratase: fabZ.
(24) trans-Tetradec-2-enoyl-[acp] <=> Tetradecanoyl-[acp]. Tetradecanoyl-[acp] + NAD+ <=> trans-Tetradec-2-enoyl-[acp] + NADH + H+ (R04966, EC 1.3.1.9). Catalysed by enoyl-[acyl-carrier protein] reductase / trans-2-enoyl-CoA reductase (NAD+): AK36_3125.
(25) Tetradecanoyl-[acp] + Malonyl-[acyl-carrier protein] <=> 3-Oxohexadecanoyl-[acp]. Tetradecanoyl-[acp] + Malonyl-[acyl-carrier protein] <=> 3-Oxohexadecanoyl-[acp] + CO2 + Acyl-carrier protein (R04968, EC 2.3.1.179, 2.3.1.41). Catalysed by 3-oxoacyl-[acyl-carrier-protein] synthase I: AK36_1131, AK36_5441, AK36_5445; 3-oxoacyl-[acyl-carrier-protein] synthase II: fabF, AK36_5444.
(26) 3-Oxohexadecanoyl-[acp] <=> (3R)-3-Hydroxypalmitoyl-[acyl-carrier protein]. (3R)-3-Hydroxypalmitoyl-[acyl-carrier protein] + NADP+ <=> 3-Oxohexadecanoyl-[acp] + NADPH + H+ (R04543, EC 1.1.1.100). Catalysed by 3-oxoacyl-[acyl-carrier protein] reductase: AK36_1139, AK36_1411, AK36_1487, AK36_1589, AK36_2561, fabG, AK36_5443, AK36_5777.
(27) (3R)-3-Hydroxypalmitoyl-[acyl-carrier protein] <=> trans-Hexadec-2-enoyl-[acp]. (3R)-3-Hydroxypalmitoyl-[acyl-carrier protein] <=> trans-Hexadec-2-enoyl-[acp] + H2O (R04544, EC 4.2.1.59). Catalysed by 3-hydroxyacyl-[acyl-carrier-protein] dehydratase: fabZ.
(28) trans-Hexadec-2-enoyl-[acp] <=> Hexadecanoyl-[acp]. Hexadecanoyl-[acp] + NAD+ <=> trans-Hexadec-2-enoyl-[acp] + NADH + H+ (R04969, EC 1.3.1.9). Catalysed by enoyl-[acyl-carrier protein] reductase / trans-2-enoyl-CoA reductase (NAD+): AK36_3125.

beta-Oxidation (module M00087, complete in this genome):
(1) Palmitoyl-CoA <=> trans-Hexadec-2-enoyl-CoA. Palmitoyl-CoA + FAD <=> trans-Hexadec-2-enoyl-CoA + FADH2 (R01279, EC 1.3.8.7). Catalysed by acyl-CoA dehydrogenase: AK36_4136, AK36_4833, AK36_5253.
(2) trans-Hexadec-2-enoyl-CoA <=> (S)-3-Hydroxyhexadecanoyl-CoA. (S)-3-Hydroxyhexadecanoyl-CoA <=> trans-Hexadec-2-enoyl-CoA + H2O (R04738, EC 4.2.1.17). Catalysed by enoyl-CoA hydratase: AK36_291.
(3) (S)-3-Hydroxyhexadecanoyl-CoA <=> 3-Oxopalmitoyl-CoA. (S)-3-Hydroxyhexadecanoyl-CoA + NAD+ <=> 3-Oxopalmitoyl-CoA + NADH + H+ (R04737, EC 1.1.1.35). Catalysed by 3-hydroxyacyl-CoA dehydrogenase: AK36_1025, AK36_1176, AK36_1979.
(4) 3-Oxopalmitoyl-CoA <=> Tetradecanoyl-CoA + Acetyl-CoA. Tetradecanoyl-CoA + Acetyl-CoA <=> CoA + 3-Oxopalmitoyl-CoA (R03991, EC 2.3.1.16). Catalysed by acetyl-CoA acyltransferase: AK36_1981, AK36_1177.
(5) Tetradecanoyl-CoA <=> trans-Tetradec-2-enoyl-CoA. Tetradecanoyl-CoA + FAD <=> trans-Tetradec-2-enoyl-CoA + FADH2 (R03990, EC 1.3.8.7). Catalysed by acyl-CoA dehydrogenase: AK36_4136, AK36_4833, AK36_5253.
(6) trans-Tetradec-2-enoyl-CoA <=> (S)-3-Hydroxytetradecanoyl-CoA. (S)-3-Hydroxytetradecanoyl-CoA <=> trans-Tetradec-2-enoyl-CoA + H2O (R04740, EC 4.2.1.17). Catalysed by enoyl-CoA hydratase: AK36_291.
(7) (S)-3-Hydroxytetradecanoyl-CoA <=> 3-Oxotetradecanoyl-CoA. (S)-3-Hydroxytetradecanoyl-CoA + NAD+ <=> 3-Oxotetradecanoyl-CoA + NADH (R04739, EC 1.1.1.35). Catalysed by 3-hydroxyacyl-CoA dehydrogenase: AK36_1025, AK36_1176, AK36_1979.
(8) 3-Oxotetradecanoyl-CoA <=> Lauroyl-CoA + Acetyl-CoA. Lauroyl-CoA + Acetyl-CoA <=> CoA + 3-Oxotetradecanoyl-CoA (R03858, EC 2.3.1.16). Catalysed by acetyl-CoA acyltransferase: AK36_1981, AK36_1177.
(9) Lauroyl-CoA <=> 2-trans-Dodecenoyl-CoA. Lauroyl-CoA + FAD <=> 2-trans-Dodecenoyl-CoA + FADH2 (R03857, EC 1.3.8.7). Catalysed by acyl-CoA dehydrogenase: AK36_4136, AK36_4833, AK36_5253.
(10) 2-trans-Dodecenoyl-CoA <=> (S)-3-Hydroxydodecanoyl-CoA. (S)-3-Hydroxydodecanoyl-CoA <=> 2-trans-Dodecenoyl-CoA + H2O (R04170, EC 4.2.1.17). Catalysed by enoyl-CoA hydratase: AK36_291.
(11) (S)-3-Hydroxydodecanoyl-CoA <=> 3-Oxododecanoyl-CoA. (S)-3-Hydroxydodecanoyl-CoA + NAD+ <=> 3-Oxododecanoyl-CoA + NADH + H+ (R04741, EC 1.1.1.35). Catalysed by 3-hydroxyacyl-CoA dehydrogenase: AK36_1025, AK36_1176, AK36_1979.
(12) 3-Oxododecanoyl-CoA <=> Decanoyl-CoA + Acetyl-CoA. Decanoyl-CoA + Acetyl-CoA <=> CoA + 3-Oxododecanoyl-CoA (R04742, EC 2.3.1.16). Catalysed by acetyl-CoA acyltransferase: AK36_1981, AK36_1177.
(13) Decanoyl-CoA <=> trans-Dec-2-enoyl-CoA. Decanoyl-CoA + FAD <=> trans-Dec-2-enoyl-CoA + FADH2 (R04754, EC 1.3.8.7). Catalysed by acyl-CoA dehydrogenase: AK36_4136, AK36_4833, AK36_5253.
(14) trans-Dec-2-enoyl-CoA <=> (S)-Hydroxydecanoyl-CoA. (S)-Hydroxydecanoyl-CoA <=> trans-Dec-2-enoyl-CoA + H2O (R04744, EC 4.2.1.17). Catalysed by enoyl-CoA hydratase: AK36_291.
(15) (S)-Hydroxydecanoyl-CoA <=> 3-Oxodecanoyl-CoA. (S)-Hydroxydecanoyl-CoA + NAD+ <=> 3-Oxodecanoyl-CoA + NADH + H+ (R04743, EC 1.1.1.35). Catalysed by 3-hydroxyacyl-CoA dehydrogenase: AK36_1025, AK36_1176, AK36_1979.
(16) 3-Oxodecanoyl-CoA <=> Octanoyl-CoA + Acetyl-CoA. Octanoyl-CoA + Acetyl-CoA <=> CoA + 3-Oxodecanoyl-CoA (R03778, EC 2.3.1.16). Catalysed by acetyl-CoA acyltransferase: AK36_1981, AK36_1177.
(17) Octanoyl-CoA <=> trans-Oct-2-enoyl-CoA. Octanoyl-CoA + FAD <=> trans-Oct-2-enoyl-CoA + FADH2 (R03777, EC 1.3.8.7). Catalysed by acyl-CoA dehydrogenase: AK36_4136, AK36_4833, AK36_5253.
(18) trans-Oct-2-enoyl-CoA <=> (S)-3-Hydroxyoctanoyl-CoA. (S)-3-Hydroxyoctanoyl-CoA <=> trans-Oct-2-enoyl-CoA + H2O (R04746, EC 4.2.1.17). Catalysed by enoyl-CoA hydratase: AK36_291.
(19) (S)-3-Hydroxyoctanoyl-CoA <=> 3-Oxooctanoyl-CoA. (S)-3-Hydroxyoctanoyl-CoA + NAD+ <=> 3-Oxooctanoyl-CoA + NADH + H+ (R04745, EC 1.1.1.35). Catalysed by 3-hydroxyacyl-CoA dehydrogenase: AK36_1025, AK36_1176, AK36_1979.
(20) 3-Oxooctanoyl-CoA <=> Hexanoyl-CoA + Acetyl-CoA. Hexanoyl-CoA + Acetyl-CoA <=> CoA + 3-Oxooctanoyl-CoA (R04747, EC 2.3.1.16). Catalysed by acetyl-CoA acyltransferase: AK36_1981, AK36_1177.
(21) Hexanoyl-CoA <=> trans-Hex-2-enoyl-CoA. Hexanoyl-CoA + FAD <=> trans-Hex-2-enoyl-CoA + FADH2 (R04751, EC 1.3.8.7). Catalysed by acyl-CoA dehydrogenase: AK36_4136, AK36_4833, AK36_5253.
(22) trans-Hex-2-enoyl-CoA <=> (S)-Hydroxyhexanoyl-CoA. (S)-Hydroxyhexanoyl-CoA <=> trans-Hex-2-enoyl-CoA + H2O (R04749, EC 4.2.1.17). Catalysed by enoyl-CoA hydratase: AK36_291.
(23) (S)-Hydroxyhexanoyl-CoA <=> 3-Oxohexanoyl-CoA. (S)-Hydroxyhexanoyl-CoA + NAD+ <=> 3-Oxohexanoyl-CoA + NADH + H+ (R04748, EC 1.1.1.35). Catalysed by 3-hydroxyacyl-CoA dehydrogenase: AK36_1025, AK36_1176, AK36_1979.
(24) 3-Oxohexanoyl-CoA <=> Butanoyl-CoA + Acetyl-CoA. Acetyl-CoA + Butanoyl-CoA <=> CoA + 3-Oxohexanoyl-CoA (R01177, EC 2.3.1.16, 2.3.1.9). Catalysed by acetyl-CoA C-acetyltransferase: AK36_1125, AK36_1981, AK36_2127, thlA (AK36_4684), AK36_5006, AK36_5136; acetyl-CoA acyltransferase: AK36_1981, AK36_1177.
(25) Butanoyl-CoA <=> Crotonoyl-CoA. Butanoyl-CoA + FAD <=> FADH2 + Crotonoyl-CoA (R01175, EC 1.3.8.7). Catalysed by acyl-CoA dehydrogenase: AK36_4136, AK36_4833, AK36_5253.
(26) Crotonoyl-CoA <=> (S)-3-Hydroxybutanoyl-CoA. (S)-3-Hydroxybutanoyl-CoA <=> Crotonoyl-CoA + H2O (R03026, EC 4.2.1.150, 4.2.1.17). Catalysed by enoyl-CoA hydratase: AK36_291; short-chain-enoyl-CoA hydratase: AK36_4344.
(27) (S)-3-Hydroxybutanoyl-CoA <=> Acetoacetyl-CoA. (S)-3-Hydroxybutanoyl-CoA + NAD+ <=> Acetoacetyl-CoA + NADH + H+ (R01975, EC 1.1.1.35). Catalysed by 3-hydroxyacyl-CoA dehydrogenase: AK36_1025, AK36_1176, AK36_1979.
(28) Acetoacetyl-CoA <=> Acetyl-CoA. 2 Acetyl-CoA <=> CoA + Acetoacetyl-CoA (R00238, EC 2.3.1.16, 2.3.1.9). Catalysed by acetyl-CoA C-acetyltransferase: AK36_1125, AK36_1981, AK36_2127, thlA, AK36_5006, AK36_5136; acetyl-CoA acyltransferase: AK36_1981, AK36_1177.

Citrate cycle (TCA cycle, Krebs cycle) (module M00009, complete in this genome):
(1) Acetyl-CoA + Oxaloacetate <=> Citrate. Citrate + CoA <=> Acetyl-CoA + H2O + Oxaloacetate (R00351, EC 2.3.3.1, 2.3.3.5). Catalysed by citrate synthase: AK36_1363, gltA (AK36_4394); 2-methylcitrate synthase: AK36_3085.
(2) Citrate <=> Isocitrate. Citrate <=> cis-Aconitate + H2O (R01325, EC 4.2.1.3). Catalysed by aconitate hydratase: acnA (AK36_4405); aconitate hydratase 2 / 2-methylisocitrate dehydratase: acnB (AK36_5163). Then: Isocitrate <=> cis-Aconitate + H2O (R01900, EC 4.2.1.3). Catalysed by aconitate hydratase: acnA; aconitate hydratase 2 / 2-methylisocitrate dehydratase: acnB. Alternatively: Citrate <=> Isocitrate (R01324, EC 4.2.1.3). Catalysed by aconitate hydratase: acnA; aconitate hydratase 2 / 2-methylisocitrate dehydratase: acnB.
(3) Isocitrate <=> 2-Oxoglutarate. Isocitrate + NADP+ <=> Oxalosuccinate + NADPH + H+ (R01899, EC 1.1.1.42). Catalysed by isocitrate dehydrogenase: icd (AK36_1372), AK36_1373. Then: Oxalosuccinate <=> 2-Oxoglutarate + CO2 (R00268, EC 1.1.1.42). Catalysed by isocitrate dehydrogenase: icd, AK36_1373. Alternatively: Isocitrate + NADP+ <=> 2-Oxoglutarate + CO2 + NADPH + H+ (R00267, EC 1.1.1.42). Catalysed by isocitrate dehydrogenase: icd, AK36_1373.
(4) 2-Oxoglutarate + Enzyme N6-(lipoyl)lysine => [Dihydrolipoyllysine-residue succinyltransferase] S-succinyldihydrolipoyllysine. 2-Oxoglutarate + Thiamin diphosphate <=> 3-Carboxy-1-hydroxypropyl-ThPP + CO2 (R00621, EC 1.2.4.2). Catalysed by 2-oxoglutarate dehydrogenase E1 component: sucA (AK36_2378). Then: 3-Carboxy-1-hydroxypropyl-ThPP + Enzyme N6-(lipoyl)lysine <=> [Dihydrolipoyllysine-residue succinyltransferase] S-succinyldihydrolipoyllysine + Thiamin diphosphate (R03316, EC 1.2.4.2). Catalysed by 2-oxoglutarate dehydrogenase E1 component: sucA. Alternatively: 2-Oxoglutarate + Enzyme N6-(lipoyl)lysine <=> [Dihydrolipoyllysine-residue succinyltransferase] S-succinyldihydrolipoyllysine + CO2 (R01700, EC 1.2.4.2). Catalysed by 2-oxoglutarate dehydrogenase E1 component: sucA.
(5) [Dihydrolipoyllysine-residue succinyltransferase] S-succinyldihydrolipoyllysine => Succinyl-CoA + Enzyme N6-(dihydrolipoyl)lysine. Succinyl-CoA + Enzyme N6-(dihydrolipoyl)lysine <=> CoA + [Dihydrolipoyllysine-residue succinyltransferase] S-succinyldihydrolipoyllysine (R02570, EC 2.3.1.61). Catalysed by 2-oxoglutarate dehydrogenase E2 component (dihydrolipoamide succinyltransferase): sucB (AK36_2377).
(6) Enzyme N6-(dihydrolipoyl)lysine <=> Enzyme N6-(lipoyl)lysine. Enzyme N6-(dihydrolipoyl)lysine + NAD+ <=> Enzyme N6-(lipoyl)lysine + NADH + H+ (R07618, EC 1.8.1.4). Catalysed by dihydrolipoyl dehydrogenase: lpdA (AK36_1753), lpdA (AK36_2376).
(7) Succinyl-CoA <=> Succinate. ATP + Succinate + CoA <=> ADP + Orthophosphate + Succinyl-CoA (R00405, EC 6.2.1.5). Catalysed by succinyl-CoA synthetase alpha subunit: sucD (AK36_1262); succinyl-CoA synthetase beta subunit: sucC (AK36_1261). Alternatively: Succinyl-CoA + Acetate <=> Acetyl-CoA + Succinate (R10343, EC 2.8.3.18). Catalysed by succinyl-CoA:acetate CoA-transferase: AK36_4227.
(8) Succinate <=> Fumarate. Quinone + Succinate <=> Hydroquinone + Fumarate (R02164, EC 1.3.5.1). Catalysed by succinate dehydrogenase flavoprotein subunit: sdhA (AK36_4397); succinate dehydrogenase iron-sulfur subunit: AK36_1418, AK36_2447, AK36_4396, AK36_5304; succinate dehydrogenase cytochrome b subunit: sdhC (AK36_4399); succinate dehydrogenase membrane anchor subunit: sdhD (AK36_4398).
(9) Fumarate <=> (S)-Malate. (S)-Malate <=> Fumarate + H2O (R01082, EC 4.2.1.2). Catalysed by fumarate hydratase, class I: AK36_1692; fumarate hydratase, class II: fumC (AK36_2847).
(10) (S)-Malate <=> Oxaloacetate. (S)-Malate + NAD+ <=> Oxaloacetate + NADH + H+ (R00342, EC 1.1.1.37). Catalysed by malate dehydrogenase: mdh (AK36_4401), mdh (AK36_4942).

Tetrahydrofolate biosynthesis, GTP => THF (module M00126, complete in this genome):
(1) GTP <=> Formamidopyrimidine nucleoside triphosphate. GTP + H2O <=> Formamidopyrimidine nucleoside triphosphate (R00428, EC 3.5.4.16). Catalysed by GTP cyclohydrolase IA: folE (AK36_4960), AK36_5383; GTP cyclohydrolase IB: folE2 (AK36_4442).
(2) Formamidopyrimidine nucleoside triphosphate <=> 2,5-Diaminopyrimidine nucleoside triphosphate. Formamidopyrimidine nucleoside triphosphate + H2O <=> 2,5-Diaminopyrimidine nucleoside triphosphate + Formate (R05046, EC 3.5.4.16). Catalysed by GTP cyclohydrolase IA: folE, AK36_5383; GTP cyclohydrolase IB: folE2.
(3) 2,5-Diaminopyrimidine nucleoside triphosphate <=> 2,5-Diamino-6-(5'-triphosphoryl-3',4'-trihydroxy-2'-oxopentyl)-amino-4-oxopyrimidine (R05048, EC 3.5.4.16). Catalysed by GTP cyclohydrolase IA: folE, AK36_5383; GTP cyclohydrolase IB: folE2.
(4) 2,5-Diamino-6-(5'-triphosphoryl-3',4'-trihydroxy-2'-oxopentyl)-amino-4-oxopyrimidine <=> 7,8-Dihydroneopterin 3'-triphosphate. 7,8-Dihydroneopterin 3'-triphosphate + H2O <=> 2,5-Diamino-6-(5'-triphosphoryl-3',4'-trihydroxy-2'-oxopentyl)-amino-4-oxopyrimidine (R04639, EC 3.5.4.16). Catalysed by GTP cyclohydrolase IA: folE, AK36_5383; GTP cyclohydrolase IB: folE2.
(5) 7,8-Dihydroneopterin 3'-triphosphate <=> Dihydroneopterin phosphate. 7,8-Dihydroneopterin 3'-triphosphate + H2O <=> Dihydroneopterin phosphate + Diphosphate (R04638, EC 3.6.1.67). Catalysed by dihydroneopterin triphosphate diphosphatase: AK36_1172.
(6) Dihydroneopterin phosphate <=> 7,8-Dihydroneopterin. Reaction R04621. No gene is listed for this step.
(7) 7,8-Dihydroneopterin <=> 6-(Hydroxymethyl)-7,8-dihydropterin. 7,8-Dihydroneopterin <=> Glycolaldehyde + 6-(Hydroxymethyl)-7,8-dihydropterin (R03504, EC 4.1.2.25). Catalysed by 7,8-dihydroneopterin aldolase/epimerase/oxygenase: AK36_3305, AK36_933.
(8) 6-(Hydroxymethyl)-7,8-dihydropterin <=> 6-Hydroxymethyl-7,8-dihydropterin diphosphate. ATP + 6-(Hydroxymethyl)-7,8-dihydropterin <=> AMP + 6-Hydroxymethyl-7,8-dihydropterin diphosphate (R03503, EC 2.7.6.3). Catalysed by 2-amino-4-hydroxy-6-hydroxymethyldihydropteridine diphosphokinase: folK (AK36_87).
(9) From the product of step 7: 6-(Hydroxymethyl)-7,8-dihydropterin <=> Dihydropteroate. 6-(Hydroxymethyl)-7,8-dihydropterin + 4-Aminobenzoate <=> Dihydropteroate + H2O (R03066, EC 2.5.1.15). Catalysed by dihydropteroate synthase: folP (AK36_2651).
(10) From the product of step 8: 6-Hydroxymethyl-7,8-dihydropterin diphosphate <=> Dihydropteroate. 6-Hydroxymethyl-7,8-dihydropterin diphosphate + 4-Aminobenzoate <=> Diphosphate + Dihydropteroate (R03067, EC 2.5.1.15). Catalysed by dihydropteroate synthase: folP.
(11) Dihydropteroate <=> Dihydrofolate. ATP + Dihydropteroate + L-Glutamate <=> ADP + Orthophosphate + Dihydrofolate (R02237, EC 6.3.2.12, 6.3.2.17). Catalysed by dihydrofolate synthase / folylpolyglutamate synthase: folC (AK36_4371).
(12) Dihydrofolate <=> Tetrahydrofolate. Tetrahydrofolate + NAD+ <=> Dihydrofolate + NADH + H+ (R00936, EC 1.5.1.3). Catalysed by dihydrofolate reductase: AK36_2855. Alternatively: Tetrahydrofolate + NADP+ <=> Dihydrofolate + NADPH + H+ (R00939, EC 1.5.1.3). Catalysed by dihydrofolate reductase: AK36_2855.

De novo purine biosynthesis, PRPP + glutamine => IMP (module M00048, complete in this genome):
(1) 5-Phospho-alpha-D-ribose 1-diphosphate + L-Glutamine <=> 5-Phosphoribosylamine. 5-Phosphoribosylamine + Diphosphate + L-Glutamate <=> L-Glutamine + 5-Phospho-alpha-D-ribose 1-diphosphate + H2O (R01072, EC 2.4.2.14). Catalysed by amidophosphoribosyltransferase: purF (AK36_4368).
(2) 5-Phosphoribosylamine <=> 5'-Phosphoribosylglycinamide. ATP + 5-Phosphoribosylamine + Glycine <=> ADP + Orthophosphate + 5'-Phosphoribosylglycinamide (R04144, EC 6.3.4.13). Catalysed by phosphoribosylamine---glycine ligase: purD (AK36_1586).
(3) 5'-Phosphoribosylglycinamide <=> 5'-Phosphoribosyl-N-formylglycinamide. 10-Formyltetrahydrofolate + 5'-Phosphoribosylglycinamide <=> Tetrahydrofolate + 5'-Phosphoribosyl-N-formylglycinamide (R04325, EC 2.1.2.2). Catalysed by phosphoribosylglycinamide formyltransferase 1: purN (AK36_1386). Alternatively: Formate + ATP + 5'-Phosphoribosylglycinamide <=> ADP + Orthophosphate + 5'-Phosphoribosyl-N-formylglycinamide (R06974, EC 6.3.1.21). Catalysed by phosphoribosylglycinamide formyltransferase 2: purT (AK36_1561).
(4) 5'-Phosphoribosyl-N-formylglycinamide <=> 2-(Formamido)-N1-(5'-phosphoribosyl)acetamidine. ATP + 5'-Phosphoribosyl-N-formylglycinamide + L-Glutamine + H2O <=> ADP + Orthophosphate + 2-(Formamido)-N1-(5'-phosphoribosyl)acetamidine + L-Glutamate (R04463, EC 6.3.5.3). Catalysed by phosphoribosylformylglycinamidine synthase: purL (AK36_1971).
(5) 2-(Formamido)-N1-(5'-phosphoribosyl)acetamidine <=> Aminoimidazole ribotide. ATP + 2-(Formamido)-N1-(5'-phosphoribosyl)acetamidine <=> ADP + Orthophosphate + Aminoimidazole ribotide (R04208, EC 6.3.3.1). Catalysed by phosphoribosylformylglycinamidine cyclo-ligase: purM (AK36_83).
(6) Aminoimidazole ribotide <=> 5-Carboxyamino-1-(5-phospho-D-ribosyl)imidazole. ATP + Aminoimidazole ribotide + HCO3- <=> ADP + Orthophosphate + 5-Carboxyamino-1-(5-phospho-D-ribosyl)imidazole (R07404, EC 6.3.4.18). Catalysed by 5-(carboxyamino)imidazole ribonucleotide synthase: purK (AK36_1285).
(7) 5-Carboxyamino-1-(5-phospho-D-ribosyl)imidazole <=> 1-(5-Phospho-D-ribosyl)-5-amino-4-imidazolecarboxylate (R07405, EC 5.4.99.18). Catalysed by 5-(carboxyamino)imidazole ribonucleotide mutase: purE (AK36_1284).
(8) 1-(5-Phospho-D-ribosyl)-5-amino-4-imidazolecarboxylate <=> 1-(5'-Phosphoribosyl)-5-amino-4-(N-succinocarboxamide)-imidazole. ATP + 1-(5-Phospho-D-ribosyl)-5-amino-4-imidazolecarboxylate + L-Aspartate <=> ADP + Orthophosphate + 1-(5'-Phosphoribosyl)-5-amino-4-(N-succinocarboxamide)-imidazole (R04591, EC 6.3.2.6). Catalysed by phosphoribosylaminoimidazole-succinocarboxamide synthase: purC (AK36_1283).
(9) 1-(5'-Phosphoribosyl)-5-amino-4-(N-succinocarboxamide)-imidazole <=> 1-(5'-Phosphoribosyl)-5-amino-4-imidazolecarboxamide. 1-(5'-Phosphoribosyl)-5-amino-4-(N-succinocarboxamide)-imidazole <=> Fumarate + 1-(5'-Phosphoribosyl)-5-amino-4-imidazolecarboxamide (R04559, EC 4.3.2.2). Catalysed by adenylosuccinate lyase: purB (AK36_174).
(10) 1-(5'-Phosphoribosyl)-5-amino-4-imidazolecarboxamide <=> 1-(5'-Phosphoribosyl)-5-formamido-4-imidazolecarboxamide. 10-Formyltetrahydrofolate + 1-(5'-Phosphoribosyl)-5-amino-4-imidazolecarboxamide <=> Tetrahydrofolate + 1-(5'-Phosphoribosyl)-5-formamido-4-imidazolecarboxamide (R04560, EC 2.1.2.3). Catalysed by phosphoribosylaminoimidazolecarboxamide formyltransferase / IMP cyclohydrolase: purH (AK36_150).
(11) 1-(5'-Phosphoribosyl)-5-formamido-4-imidazolecarboxamide <=> IMP. IMP + H2O <=> 1-(5'-Phosphoribosyl)-5-formamido-4-imidazolecarboxamide (R01127, EC 3.5.4.10). Catalysed by phosphoribosylaminoimidazolecarboxamide formyltransferase / IMP cyclohydrolase: purH.

Pentose phosphate pathway (Pentose phosphate cycle) (module M00004, complete in this genome):
(1) beta-D-Glucose 6-phosphate <=> D-Glucono-1,5-lactone 6-phosphate. beta-D-Glucose 6-phosphate + NADP+ <=> D-Glucono-1,5-lactone 6-phosphate + NADPH + H+ (R02736, EC 1.1.1.363, 1.1.1.49). Catalysed by glucose-6-phosphate 1-dehydrogenase: zwf (AK36_2975), zwf (AK36_3160). Alternatively: beta-D-Glucose 6-phosphate + NAD+ <=> D-Glucono-1,5-lactone 6-phosphate + NADH + H+ (R10907, EC 1.1.1.363). Catalysed by glucose-6-phosphate 1-dehydrogenase: zwf.
(2) D-Glucono-1,5-lactone 6-phosphate <=> 6-Phospho-D-gluconate. D-Glucono-1,5-lactone 6-phosphate + H2O <=> 6-Phospho-D-gluconate (R02035, EC 3.1.1.31). Catalysed by 6-phosphogluconolactonase: AK36_2976; 6-phosphogluconolactonase: AK36_1558, AK36_1713.
(3) 6-Phospho-D-gluconate <=> D-Ribulose 5-phosphate. 6-Phospho-D-gluconate + NADP+ <=> D-Ribulose 5-phosphate + CO2 + NADPH + H+ (R01528, EC 1.1.1.44). Catalysed by 6-phosphogluconate dehydrogenase: gnd (AK36_4424). Alternatively: 6-Phospho-D-gluconate + NAD+ <=> D-Ribulose 5-phosphate + CO2 + NADH + H+ (R10221, EC 1.1.1.343). Catalysed by 6-phosphogluconate dehydrogenase: gnd.
(4) D-Ribulose 5-phosphate <=> D-Xylulose 5-phosphate (R01529, EC 5.1.3.1). Catalysed by ribulose-phosphate 3-epimerase: rpe (AK36_300).
(5) From the product of step 3: D-Ribulose 5-phosphate <=> D-Ribose 5-phosphate. D-Ribose 5-phosphate <=> D-Ribulose 5-phosphate (R01056, EC 5.3.1.6). Catalysed by ribose 5-phosphate isomerase A: rpiA (AK36_2334).
(6) D-Ribose 5-phosphate + D-Xylulose 5-phosphate <=> Sedoheptulose 7-phosphate + D-Glyceraldehyde 3-phosphate. Sedoheptulose 7-phosphate + D-Glyceraldehyde 3-phosphate <=> D-Ribose 5-phosphate + D-Xylulose 5-phosphate (R01641, EC 2.2.1.1). Catalysed by transketolase: tkt (AK36_195).
(7) Sedoheptulose 7-phosphate + D-Glyceraldehyde 3-phosphate <=> D-Erythrose 4-phosphate + D-Fructose 6-phosphate (R08575, EC 2.2.1.2). Catalysed by transaldolase: tal (AK36_1545).
(8) D-Erythrose 4-phosphate + D-Xylulose 5-phosphate <=> D-Fructose 6-phosphate + D-Glyceraldehyde 3-phosphate. D-Fructose 6-phosphate + D-Glyceraldehyde 3-phosphate <=> D-Erythrose 4-phosphate + D-Xylulose 5-phosphate (R01067, EC 2.2.1.1). Catalysed by transketolase: tkt.
(9) D-Fructose 6-phosphate <=> alpha-D-Glucose 6-phosphate. alpha-D-Glucose 6-phosphate <=> D-Fructose 6-phosphate (R13199, EC 5.3.1.9). Catalysed by glucose-6-phosphate isomerase: AK36_1968.
(10) alpha-D-Glucose 6-phosphate <=> beta-D-Glucose 6-phosphate (R02739, EC 5.3.1.9). Catalysed by glucose-6-phosphate isomerase: AK36_1968.

Valine/isoleucine biosynthesis, pyruvate => valine / 2-oxobutanoate => isoleucine (module M00019, complete in this genome):
(1) Pyruvate <=> (S)-2-Acetolactate. (S)-2-Acetolactate + CO2 <=> 2 Pyruvate (R00226, EC 2.2.1.6). Catalysed by acetolactate synthase I/II/III large subunit: ilvB (AK36_1617), AK36_4526, AK36_5074, AK36_624; acetolactate synthase I/III small subunit: ilvN (AK36_1618).
(2) (S)-2-Acetolactate <=> 3-Hydroxy-3-methyl-2-oxobutanoic acid (R05071, EC 1.1.1.86). Catalysed by ketol-acid reductoisomerase: ilvC (AK36_1619).
(3) 3-Hydroxy-3-methyl-2-oxobutanoic acid => (R)-2,3-Dihydroxy-3-methylbutanoate. (R)-2,3-Dihydroxy-3-methylbutanoate + NADP+ <=> 3-Hydroxy-3-methyl-2-oxobutanoic acid + NADPH + H+ (R04440, EC 1.1.1.86). Catalysed by ketol-acid reductoisomerase: ilvC.
* Alternative to steps 2-3: (S)-2-Acetolactate => (R)-2,3-Dihydroxy-3-methylbutanoate. (R)-2,3-Dihydroxy-3-methylbutanoate + NADP+ <=> (S)-2-Acetolactate + NADPH + H+ (R04439, EC 1.1.1.86). Catalysed by ketol-acid reductoisomerase: ilvC.
(4) (R)-2,3-Dihydroxy-3-methylbutanoate <=> 3-Methyl-2-oxobutanoic acid. (R)-2,3-Dihydroxy-3-methylbutanoate <=> 3-Methyl-2-oxobutanoic acid + H2O (R04441, EC 4.2.1.9). Catalysed by dihydroxy-acid dehydratase: ilvD (AK36_4221).
(5) 3-Methyl-2-oxobutanoic acid <=> L-Valine. L-Valine + 2-Oxoglutarate <=> 3-Methyl-2-oxobutanoic acid + L-Glutamate (R01214, EC 2.6.1.42). Catalysed by branched-chain amino acid aminotransferase: ilvE (AK36_1277).
(6) New starting compound: 2-Oxobutanoate <=> (S)-2-Aceto-2-hydroxybutanoate. Pyruvate + 2-Oxobutanoate <=> (S)-2-Aceto-2-hydroxybutanoate + CO2 (R08648, EC 2.2.1.6). Catalysed by acetolactate synthase I/II/III large subunit: ilvB, AK36_4526, AK36_5074, AK36_624; acetolactate synthase I/III small subunit: ilvN.
(7) (S)-2-Aceto-2-hydroxybutanoate <=> (R)-3-Hydroxy-3-methyl-2-oxopentanoate (R05069, EC 1.1.1.86). Catalysed by ketol-acid reductoisomerase: ilvC.
(8) (R)-3-Hydroxy-3-methyl-2-oxopentanoate => (R)-2,3-Dihydroxy-3-methylpentanoate. (R)-2,3-Dihydroxy-3-methylpentanoate + NADP+ <=> (R)-3-Hydroxy-3-methyl-2-oxopentanoate + NADPH + H+ (R05068, EC 1.1.1.86). Catalysed by ketol-acid reductoisomerase: ilvC.
(9) (R)-2,3-Dihydroxy-3-methylpentanoate <=> (S)-3-Methyl-2-oxopentanoic acid. (R)-2,3-Dihydroxy-3-methylpentanoate <=> (S)-3-Methyl-2-oxopentanoic acid + H2O (R05070, EC 4.2.1.9). Catalysed by dihydroxy-acid dehydratase: ilvD.
(10) (S)-3-Methyl-2-oxopentanoic acid <=> L-Isoleucine. L-Isoleucine + 2-Oxoglutarate <=> (S)-3-Methyl-2-oxopentanoic acid + L-Glutamate (R02199, EC 2.6.1.42). Catalysed by branched-chain amino acid aminotransferase: ilvE.

Heme biosynthesis, plants and bacteria, glutamate => heme (module M00121, complete in this genome):
(1) L-Glutamate <=> L-Glutamyl-tRNA(Glu). tRNA(Glu) + L-Glutamate + ATP <=> L-Glutamyl-tRNA(Glu) + Diphosphate + AMP (R05578, EC 6.1.1.17). Catalysed by glutamyl-tRNA synthetase: gltX (AK36_1836).
(2) L-Glutamyl-tRNA(Glu) <=> (S)-4-Amino-5-oxopentanoate. L-Glutamyl-tRNA(Glu) + NADPH + H+ <=> (S)-4-Amino-5-oxopentanoate + tRNA(Glu) + NADP+ (R04109, EC 1.2.1.70). Catalysed by glutamyl-tRNA reductase: hemA (AK36_321).
(3) (S)-4-Amino-5-oxopentanoate <=> 5-Aminolevulinate. 5-Aminolevulinate <=> (S)-4-Amino-5-oxopentanoate (R02272, EC 5.4.3.8). Catalysed by glutamate-1-semialdehyde 2,1-aminomutase: hemL (AK36_2980), AK36_4861.
(4) 5-Aminolevulinate <=> Porphobilinogen. 2 5-Aminolevulinate <=> Porphobilinogen + 2 H2O (R00036, EC 4.2.1.24). Catalysed by porphobilinogen synthase: AK36_457.
